One subsystem of Lactobacillus reuteri strain 111b (Tjmoutinho/Lactobacillus), a genome-scale metabolic model of Limosilactobacillus reuteri: 3 reactions and 3 genes.
The model file names no subsystems; reactions are grouped by the subsystem or pathway that their identifiers have in BiGG, VMH, KEGG or MetaCyc, so a group may be only a fragment of its pathway.

1. glutamate racemase, EC 5.1.1.3
   L-Glutamate <-> D-Glutamate  (cytosol)
   Genes: 1598_._333_._peg_._2012 or 1598_._333_._peg_._795

2. UDP-N-acetylmuramoyl-L-alanine:D-glutamate ligase(ADP-forming), EC 6.3.2.9
   ATP + D-Glutamate + UDP-N-acetylmuramoyl-L-alanine -> ADP + Phosphate + H+ + UDP-N-acetylmuramoyl-L-alanyl-D-glutamate  (cytosol)
   Genes: 1598_._333_._peg_._774

3. UDP-N-acetylmuramate:L-alanine ligase (ADP-forming), EC 6.3.2.8
   ATP + L-Alanine + UDP-MurNAc -> ADP + Phosphate + H+ + UDP-N-acetylmuramoyl-L-alanine  (cytosol)

Genes: 1598_._333_._peg_._774, 1598_._333_._peg_._2012, 1598_._333_._peg_._795

Subsystem: D-Glutamine and D-glutamate metabolism